# Carbon metabolism - Mycobacterium marseillense
KEGG pathway mmal01200
Organism: Mycobacterium marseillense (Prokaryotes > Bacteria > Actinomycetota > Mycobacterium)
Projected from a reference pathway through KEGG orthologs, so not all of it need apply to this organism.
Class: Pathway map

Pentose phosphate pathway (Pentose phosphate cycle) (module M00004, complete in this genome)
Step 1: beta-D-Glucose 6-phosphate => D-Glucono-1,5-lactone 6-phosphate. beta-D-Glucose 6-phosphate + NADP+ <=> D-Glucono-1,5-lactone 6-phosphate + NADPH + H+ (R02736, EC 1.1.1.363, 1.1.1.49). Catalysed by glucose-6-phosphate 1-dehydrogenase: CKJ54_05605, zwf (CKJ54_11525), CKJ54_14805. Alternatively: beta-D-Glucose 6-phosphate + NAD+ <=> D-Glucono-1,5-lactone 6-phosphate + NADH + H+ (R10907, EC 1.1.1.363). Catalysed by glucose-6-phosphate 1-dehydrogenase: CKJ54_05605, zwf, CKJ54_14805.
Step 2: D-Glucono-1,5-lactone 6-phosphate => 6-Phospho-D-gluconate. D-Glucono-1,5-lactone 6-phosphate + H2O <=> 6-Phospho-D-gluconate (R02035, EC 3.1.1.31). Catalysed by 6-phosphogluconolactonase: pgl (CKJ54_14815).
Step 3: 6-Phospho-D-gluconate => D-Ribulose 5-phosphate. 6-Phospho-D-gluconate + NADP+ <=> D-Ribulose 5-phosphate + CO2 + NADPH + H+ (R01528, EC 1.1.1.44). Catalysed by 6-phosphogluconate dehydrogenase: gnd (CKJ54_05610), CKJ54_12245. Alternatively: 6-Phospho-D-gluconate + NAD+ <=> D-Ribulose 5-phosphate + CO2 + NADH + H+ (R10221, EC 1.1.1.343). Catalysed by 6-phosphogluconate dehydrogenase: gnd, CKJ54_12245.
Step 4: D-Ribulose 5-phosphate <=> D-Xylulose 5-phosphate (R01529, EC 5.1.3.1). Catalysed by ribulose-phosphate 3-epimerase: rpe (CKJ54_14970).
Step 5: From the product of step 3: D-Ribulose 5-phosphate <=> D-Ribose 5-phosphate. D-Ribose 5-phosphate <=> D-Ribulose 5-phosphate (R01056, EC 5.3.1.6). Catalysed by ribose 5-phosphate isomerase B: CKJ54_07580.
Step 6: D-Ribose 5-phosphate + D-Xylulose 5-phosphate <=> Sedoheptulose 7-phosphate + D-Glyceraldehyde 3-phosphate. Sedoheptulose 7-phosphate + D-Glyceraldehyde 3-phosphate <=> D-Ribose 5-phosphate + D-Xylulose 5-phosphate (R01641, EC 2.2.1.1). Catalysed by transketolase: CKJ54_14795.
Step 7: Sedoheptulose 7-phosphate + D-Glyceraldehyde 3-phosphate <=> D-Erythrose 4-phosphate + D-Fructose 6-phosphate (R08575, EC 2.2.1.2). Catalysed by transaldolase: tal (CKJ54_14655), tal (CKJ54_14800).
Step 8: D-Erythrose 4-phosphate + D-Xylulose 5-phosphate <=> D-Fructose 6-phosphate + D-Glyceraldehyde 3-phosphate. D-Fructose 6-phosphate + D-Glyceraldehyde 3-phosphate <=> D-Erythrose 4-phosphate + D-Xylulose 5-phosphate (R01067, EC 2.2.1.1). Catalysed by transketolase: CKJ54_14795.
Step 9: D-Fructose 6-phosphate <=> alpha-D-Glucose 6-phosphate. alpha-D-Glucose 6-phosphate <=> D-Fructose 6-phosphate (R13199, EC 5.3.1.9). Catalysed by glucose-6-phosphate isomerase: CKJ54_04655.
Step 10: alpha-D-Glucose 6-phosphate <=> beta-D-Glucose 6-phosphate (R02739, EC 5.3.1.9). Catalysed by glucose-6-phosphate isomerase: CKJ54_04655.

Glycolysis (Embden-Meyerhof pathway), glucose => pyruvate (module M00001, complete in this genome)
Step 1: alpha-D-Glucose => alpha-D-Glucose 6-phosphate. ATP + alpha-D-Glucose <=> ADP + alpha-D-Glucose 6-phosphate (R01786, EC 2.7.1.2). Catalysed by glucokinase: CKJ54_20960. Alternatively: Polyphosphate + alpha-D-Glucose <=> Polyphosphate + alpha-D-Glucose 6-phosphate (R02189, EC 2.7.1.63). Catalysed by polyphosphate glucokinase: CKJ54_16010.
Step 2: alpha-D-Glucose 6-phosphate <=> D-Fructose 6-phosphate. Reaction R13199 (CKJ54_04655), as in step 9 of module M00004.
Step 3: D-Fructose 6-phosphate => D-Fructose 1,6-bisphosphate. ATP + D-Fructose 6-phosphate <=> ADP + D-Fructose 1,6-bisphosphate (R00756, EC 2.7.1.11). Catalysed by ATP-dependent phosphofructokinase / diphosphate-dependent phosphofructokinase: CKJ54_17425.
Step 4: D-Fructose 1,6-bisphosphate <=> Glycerone phosphate + D-Glyceraldehyde 3-phosphate (R01068, EC 4.1.2.13). Catalysed by fructose-bisphosphate aldolase, class I: CKJ54_24460; fructose-bisphosphate aldolase, class II: fbaA (CKJ54_22325).
Step 5: Glycerone phosphate <=> D-Glyceraldehyde 3-phosphate. D-Glyceraldehyde 3-phosphate <=> Glycerone phosphate (R01015, EC 5.3.1.1). Catalysed by triosephosphate isomerase (TIM): CKJ54_14850.
Step 6: D-Glyceraldehyde 3-phosphate <=> 3-Phospho-D-glyceroyl phosphate. D-Glyceraldehyde 3-phosphate + Orthophosphate + NAD+ <=> 3-Phospho-D-glyceroyl phosphate + NADH + H+ (R01061, EC 1.2.1.12). Catalysed by glyceraldehyde 3-phosphate dehydrogenase (phosphorylating): gap (CKJ54_14860).
Step 7: 3-Phospho-D-glyceroyl phosphate <=> 3-Phospho-D-glycerate. ATP + 3-Phospho-D-glycerate <=> ADP + 3-Phospho-D-glyceroyl phosphate (R01512, EC 2.7.2.3). Catalysed by phosphoglycerate kinase: pgk (CKJ54_14855).
Step 8: 3-Phospho-D-glycerate <=> 2-Phospho-D-glycerate. 2-Phospho-D-glycerate <=> 3-Phospho-D-glycerate (R01518, EC 5.4.2.11). Catalysed by 2,3-bisphosphoglycerate-dependent phosphoglycerate mutase: gpmA (CKJ54_21655).
Step 9: 2-Phospho-D-glycerate <=> Phosphoenolpyruvate. 2-Phospho-D-glycerate <=> Phosphoenolpyruvate + H2O (R00658, EC 4.2.1.11). Catalysed by enolase 1/2/3: eno (CKJ54_05185), CKJ54_24450.
Step 10: Phosphoenolpyruvate => Pyruvate. ATP + Pyruvate <=> ADP + Phosphoenolpyruvate (R00200, EC 2.7.1.40). Catalysed by pyruvate kinase: pyk (CKJ54_13790).

Citrate cycle (TCA cycle, Krebs cycle) (module M00009, complete in this genome)
Step 1: Acetyl-CoA + Oxaloacetate <=> Citrate. Citrate + CoA <=> Acetyl-CoA + H2O + Oxaloacetate (R00351, EC 2.3.3.1). Catalysed by citrate synthase: CKJ54_01430, CKJ54_04400, CKJ54_04415.
Step 2: Citrate => Isocitrate. Citrate <=> cis-Aconitate + H2O (R01325, EC 4.2.1.3). Catalysed by aconitate hydratase: CKJ54_09845, acnA (CKJ54_14440). Then: Isocitrate <=> cis-Aconitate + H2O (R01900, EC 4.2.1.3). Catalysed by aconitate hydratase: CKJ54_09845, acnA. Alternatively: Citrate <=> Isocitrate (R01324, EC 4.2.1.3). Catalysed by aconitate hydratase: CKJ54_09845, acnA.
Step 3: Isocitrate => 2-Oxoglutarate. Isocitrate + NADP+ <=> Oxalosuccinate + NADPH + H+ (R01899, EC 1.1.1.42). Catalysed by isocitrate dehydrogenase: CKJ54_19970, CKJ54_19975. Then: Oxalosuccinate <=> 2-Oxoglutarate + CO2 (R00268, EC 1.1.1.42). Catalysed by isocitrate dehydrogenase: CKJ54_19970, CKJ54_19975. Alternatively: Isocitrate + NADP+ <=> 2-Oxoglutarate + CO2 + NADPH + H+ (R00267, EC 1.1.1.42). Catalysed by isocitrate dehydrogenase: CKJ54_19970, CKJ54_19975.
Step 4: 2-Oxoglutarate + Enzyme N6-(lipoyl)lysine => [Dihydrolipoyllysine-residue succinyltransferase] S-succinyldihydrolipoyllysine. 2-Oxoglutarate + Thiamin diphosphate <=> 3-Carboxy-1-hydroxypropyl-ThPP + CO2 (R00621, EC 1.2.4.2). Catalysed by multifunctional 2-oxoglutarate metabolism enzyme: CKJ54_06300. Then: 3-Carboxy-1-hydroxypropyl-ThPP + Enzyme N6-(lipoyl)lysine <=> [Dihydrolipoyllysine-residue succinyltransferase] S-succinyldihydrolipoyllysine + Thiamin diphosphate (R03316, EC 1.2.4.2). Catalysed by multifunctional 2-oxoglutarate metabolism enzyme: CKJ54_06300. Alternatively: 2-Oxoglutarate + Enzyme N6-(lipoyl)lysine <=> [Dihydrolipoyllysine-residue succinyltransferase] S-succinyldihydrolipoyllysine + CO2 (R01700, EC 1.2.4.2). Catalysed by multifunctional 2-oxoglutarate metabolism enzyme: CKJ54_06300.
Step 5: [Dihydrolipoyllysine-residue succinyltransferase] S-succinyldihydrolipoyllysine => Succinyl-CoA + Enzyme N6-(dihydrolipoyl)lysine. Succinyl-CoA + Enzyme N6-(dihydrolipoyl)lysine <=> CoA + [Dihydrolipoyllysine-residue succinyltransferase] S-succinyldihydrolipoyllysine (R02570, EC 2.3.1.61). Catalysed by multifunctional 2-oxoglutarate metabolism enzyme: CKJ54_06300.
Step 6: Enzyme N6-(dihydrolipoyl)lysine => Enzyme N6-(lipoyl)lysine. Enzyme N6-(dihydrolipoyl)lysine + NAD+ <=> Enzyme N6-(lipoyl)lysine + NADH + H+ (R07618, EC 1.8.1.4). Catalysed by dihydrolipoyl dehydrogenase: lpdA (CKJ54_21785).
* Alternative to steps 4-5: 2-Oxoglutarate <=> Succinyl-CoA. 2 Reduced ferredoxin + Succinyl-CoA + CO2 + 2 H+ <=> 2 Oxidized ferredoxin + 2-Oxoglutarate + CoA (R01197, EC 1.2.7.11, 1.2.7.3). Catalysed by 2-oxoglutarate/2-oxoacid ferredoxin oxidoreductase subunit alpha: CKJ54_07635; 2-oxoglutarate/2-oxoacid ferredoxin oxidoreductase subunit beta: CKJ54_07640.
Step 7: Succinyl-CoA <=> Succinate. ATP + Succinate + CoA <=> ADP + Orthophosphate + Succinyl-CoA (R00405, EC 6.2.1.5). Catalysed by succinyl-CoA synthetase alpha subunit: CKJ54_04690; succinyl-CoA synthetase beta subunit: CKJ54_04685.
Step 8: Succinate <=> Fumarate. Quinone + Succinate <=> Hydroquinone + Fumarate (R02164, EC 1.3.5.1). Catalysed by succinate dehydrogenase flavoprotein subunit: CKJ54_19900, CKJ54_22960; succinate dehydrogenase iron-sulfur subunit: CKJ54_19905, CKJ54_22965; succinate dehydrogenase cytochrome b subunit: sdhC (CKJ54_19890); succinate dehydrogenase membrane anchor subunit: CKJ54_19895.
Step 9: Fumarate <=> (S)-Malate. (S)-Malate <=> Fumarate + H2O (R01082, EC 4.2.1.2). Catalysed by fumarate hydratase, class II: aspA (CKJ54_05485).
Step 10: (S)-Malate => Oxaloacetate. (S)-Malate + NAD+ <=> Oxaloacetate + NADH + H+ (R00342, EC 1.1.1.37). Catalysed by malate dehydrogenase: CKJ54_06275. Alternatively: (S)-Malate + Quinone <=> Oxaloacetate + Hydroquinone (R00361, EC 1.1.5.4). Catalysed by malate dehydrogenase (quinone): mqo (CKJ54_16625).

Methylcitrate cycle (module M00982, complete in this genome)
Step 1: Oxaloacetate + Propanoyl-CoA <=> 2-Methylcitrate. Reaction R00931. No gene is listed for this step.
Step 2: 2-Methylcitrate => 2-Methyl-trans-aconitate. Reaction R11263. No gene is listed for this step.
Step 3: 2-Methyl-trans-aconitate => (Z)-But-2-ene-1,2,3-tricarboxylate. Reaction R11264. No gene is listed for this step.
* Alternative to steps 2-3: 2-Methylcitrate => (Z)-But-2-ene-1,2,3-tricarboxylate. 2-Methylcitrate <=> (Z)-But-2-ene-1,2,3-tricarboxylate + H2O (R04424, EC 4.2.1.79). Catalysed by 2-methylcitrate dehydratase: CKJ54_01440.
Step 4: (Z)-But-2-ene-1,2,3-tricarboxylate <=> (2S,3R)-3-Hydroxybutane-1,2,3-tricarboxylate. (2S,3R)-3-Hydroxybutane-1,2,3-tricarboxylate <=> (Z)-But-2-ene-1,2,3-tricarboxylate + H2O (R04425, EC 4.2.1.99). Catalysed by aconitate hydratase A / 2-methylisocitrate dehydratase: acnA.
Step 5: (2S,3R)-3-Hydroxybutane-1,2,3-tricarboxylate <=> Succinate. (2S,3R)-3-Hydroxybutane-1,2,3-tricarboxylate <=> Pyruvate + Succinate (R00409, EC 4.1.3.30). Catalysed by isocitrate/methylisocitrate lyase: CKJ54_11815, CKJ54_21760; methylisocitrate lyase: prpB (CKJ54_01435).
Step 6: Succinate <=> Fumarate. Reaction R02164 (CKJ54_19900, CKJ54_22960, CKJ54_19905, CKJ54_22965, sdhC, CKJ54_19895), as in step 8 of module M00009.
Step 7: Fumarate <=> (S)-Malate. Reaction R01082 (aspA), as in step 9 of module M00009.
Step 8: (S)-Malate => Oxaloacetate. Reaction R00342 (CKJ54_06275), as in step 10 of module M00009. Alternatively: Reaction R00361 (mqo), as in step 10 of module M00009.

Glyoxylate cycle (module M00012, complete in this genome)
Step 1: Acetyl-CoA + Oxaloacetate <=> Citrate. Reaction R00351 (CKJ54_01430, CKJ54_04400, CKJ54_04415), as in step 1 of module M00009.
Step 2: Citrate => cis-Aconitate. Reaction R01325 (CKJ54_09845, acnA), as in step 2 of module M00009.
Step 3: cis-Aconitate => Isocitrate. Reaction R01900 (CKJ54_09845, acnA), as in step 2 of module M00009.
Step 4: Isocitrate => Glyoxylate. Isocitrate <=> Succinate + Glyoxylate (R00479, EC 4.1.3.1). Catalysed by isocitrate/methylisocitrate lyase: CKJ54_11815, CKJ54_21760.
Step 5: Acetyl-CoA + Glyoxylate <=> (S)-Malate. (S)-Malate + CoA <=> Acetyl-CoA + H2O + Glyoxylate (R00472, EC 2.3.3.9). Catalysed by malate synthase: CKJ54_12285.
Step 6: (S)-Malate <=> Oxaloacetate. Reaction R00342 (CKJ54_06275), as in step 10 of module M00009.

Glycine cleavage system (module M00621, complete in this genome)
Step 1: Glycine + Lipoylprotein <=> [Protein]-S8-aminomethyldihydrolipoyllysine + CO2 (R03425, EC 1.4.4.2). Catalysed by glycine cleavage system P protein (glycine dehydrogenase): gcvP (CKJ54_12315).
Step 2: [Protein]-S8-aminomethyldihydrolipoyllysine + Tetrahydrofolate <=> Dihydrolipoylprotein + 5,10-Methylenetetrahydrofolate + Ammonia (R04125, EC 2.1.2.10). Catalysed by glycine cleavage system T protein (aminomethyltransferase): gcvT (CKJ54_10005).
Step 3: Dihydrolipoylprotein => Lipoylprotein. Dihydrolipoylprotein + NAD+ <=> Lipoylprotein + NADH + H+ (R03815, EC 1.8.1.4). Catalysed by dihydrolipoyl dehydrogenase: lpdA.
Step 4: From the substrate of step 2: Glycine + Tetrahydrofolate => Ammonia + 5,10-Methylenetetrahydrofolate. Glycine + Tetrahydrofolate + NAD+ <=> 5,10-Methylenetetrahydrofolate + Ammonia + CO2 + NADH + H+ (R01221, EC 1.4.1.27). Catalysed by glycine cleavage system P protein (glycine dehydrogenase): gcvP; dihydrolipoyl dehydrogenase: lpdA; glycine cleavage system T protein (aminomethyltransferase): gcvT; glycine cleavage system H protein: gcvH (CKJ54_12340).

Serine biosynthesis, glycerate-3P => serine (module M00020, complete in this genome)
Step 1: 3-Phospho-D-glycerate => 3-Phosphonooxypyruvate. 3-Phospho-D-glycerate + NAD+ <=> 3-Phosphonooxypyruvate + NADH + H+ (R01513, EC 1.1.1.95). Catalysed by D-3-phosphoglycerate dehydrogenase / 2-oxoglutarate reductase: CKJ54_08345, CKJ54_17370, CKJ54_20590.
Step 2: 3-Phosphonooxypyruvate => O-Phospho-L-serine. O-Phospho-L-serine + 2-Oxoglutarate <=> 3-Phosphonooxypyruvate + L-Glutamate (R04173, EC 2.6.1.52). Catalysed by phosphoserine aminotransferase: CKJ54_04380.
Step 3: O-Phospho-L-serine => L-Serine. O-Phospho-L-serine + H2O <=> L-Serine + Orthophosphate (R00582, EC 3.1.3.3). Catalysed by phosphoserine phosphatase: serB (CKJ54_17730).

Propanoyl-CoA metabolism, propanoyl-CoA => succinyl-CoA (module M00741, complete in this genome)
Step 1: Propanoyl-CoA => (S)-Methylmalonyl-CoA. ATP + Propanoyl-CoA + HCO3- <=> ADP + Orthophosphate + (S)-Methylmalonyl-CoA (R01859, EC 6.4.1.3). Catalysed by acetyl-CoA/propionyl-CoA/long-chain acyl-CoA carboxylase, biotin carboxylase, biotin carboxyl carrier protein: CKJ54_19670; acetyl-CoA/propionyl-CoA carboxylase carboxyl transferase subunit: CKJ54_09715; propionyl-CoA/long-chain acyl-CoA carboxylase carboxyl transferase subunit: CKJ54_19645; acyl-CoA carboxylase epsilon subunit: CKJ54_19650.
Step 2: (S)-Methylmalonyl-CoA => (R)-Methylmalonyl-CoA. (R)-Methylmalonyl-CoA <=> (S)-Methylmalonyl-CoA (R02765, EC 5.1.99.1). Catalysed by methylmalonyl-CoA/ethylmalonyl-CoA epimerase: mce (CKJ54_06785).
Step 3: (R)-Methylmalonyl-CoA <=> Succinyl-CoA (R00833, EC 5.4.99.2). Catalysed by methylmalonyl-CoA mutase: CKJ54_14320, mutA (CKJ54_14325); methylmalonyl-CoA mutase, N-terminal domain: CKJ54_03555; methylmalonyl-CoA mutase, C-terminal domain: CKJ54_03560.

Cysteine biosynthesis, serine => cysteine (module M00021, complete in this genome)
Step 1: L-Serine => O-Acetyl-L-serine. L-Serine + Acetyl-CoA <=> O-Acetyl-L-serine + CoA (R00586, EC 2.3.1.30). Catalysed by serine O-acetyltransferase: cysE (CKJ54_08840).
Step 2: O-Acetyl-L-serine + Hydrogen sulfide => L-Cysteine. O-Acetyl-L-serine + Hydrogen sulfide <=> L-Cysteine + Acetate (R00897, EC 2.5.1.47). Catalysed by cysteine synthase: CKJ54_01880, cysK (CKJ54_08845).

Phosphate acetyltransferase-acetate kinase pathway, acetyl-CoA => acetate (module M00579, complete in this genome)
Step 1: Acetyl-CoA <=> Acetyl phosphate. Acetyl-CoA + Orthophosphate <=> CoA + Acetyl phosphate (R00230, EC 2.3.1.8). Catalysed by phosphate acetyltransferase: CKJ54_22210.
Step 2: Acetyl phosphate <=> Acetate. ATP + Acetate <=> ADP + Acetyl phosphate (R00315, EC 2.7.2.1). Catalysed by acetate kinase: CKJ54_22205.

Reductive pentose phosphate cycle (Calvin cycle) (module M00165, partly present)
Step 1: CO2 + D-Ribulose 1,5-bisphosphate => 3-Phospho-D-glycerate. Reaction R00024. No gene is listed for this step.
Step 2: 3-Phospho-D-glycerate <=> 3-Phospho-D-glyceroyl phosphate. Reaction R01512 (pgk), as in step 7 of module M00001.
Step 3: 3-Phospho-D-glyceroyl phosphate <=> D-Glyceraldehyde 3-phosphate. Reaction R01061 (gap), as in step 6 of module M00001.
Step 4: D-Glyceraldehyde 3-phosphate <=> Glycerone phosphate. Reaction R01015 (CKJ54_14850), as in step 5 of module M00001.
Step 5: D-Glyceraldehyde 3-phosphate + Glycerone phosphate <=> D-Fructose 1,6-bisphosphate. Reaction R01068 (CKJ54_24460, fbaA), as in step 4 of module M00001.
Step 6: D-Fructose 1,6-bisphosphate => D-Fructose 6-phosphate. D-Fructose 1,6-bisphosphate + H2O <=> D-Fructose 6-phosphate + Orthophosphate (R00762, EC 3.1.3.11). Catalysed by fructose-1,6-bisphosphatase II: glpX (CKJ54_05490).
Step 7: D-Fructose 6-phosphate + D-Glyceraldehyde 3-phosphate <=> D-Erythrose 4-phosphate + D-Xylulose 5-phosphate. Reaction R01067 (CKJ54_14795), as in step 8 of module M00004.
Step 8: D-Erythrose 4-phosphate + Glycerone phosphate => Sedoheptulose 1,7-bisphosphate. Sedoheptulose 1,7-bisphosphate <=> Glycerone phosphate + D-Erythrose 4-phosphate (R01829, EC 4.1.2.13). Catalysed by fructose-bisphosphate aldolase, class I: CKJ54_24460; fructose-bisphosphate aldolase, class II: fbaA.
Step 9: From the product of step 7: D-Erythrose 4-phosphate + D-Fructose 6-phosphate <=> Sedoheptulose 7-phosphate + D-Glyceraldehyde 3-phosphate. Reaction R08575 (tal), as in step 7 of module M00004.
Step 10: From the product of step 8: Sedoheptulose 1,7-bisphosphate => Sedoheptulose 7-phosphate. Reaction R01845. No gene is listed for this step.
Step 11: Sedoheptulose 7-phosphate + D-Glyceraldehyde 3-phosphate <=> D-Ribose 5-phosphate + D-Xylulose 5-phosphate. Reaction R01641 (CKJ54_14795), as in step 6 of module M00004.
Step 12: D-Ribose 5-phosphate <=> D-Ribulose 5-phosphate. Reaction R01056 (CKJ54_07580), as in step 5 of module M00004.
Step 13: From the product of step 11: D-Xylulose 5-phosphate <=> D-Ribulose 5-phosphate. Reaction R01529 (rpe), as in step 4 of module M00004.
Step 14: D-Ribulose 5-phosphate => D-Ribulose 1,5-bisphosphate. Reaction R01523. No gene is listed for this step.

Reductive citrate cycle (Arnon-Buchanan cycle) (module M00173, partly present)
Step 1: Acetyl-CoA <=> Pyruvate. 2 Reduced ferredoxin + Acetyl-CoA + CO2 + 2 H+ <=> 2 Oxidized ferredoxin + Pyruvate + CoA (R01196, EC 1.2.7.11). Catalysed by 2-oxoglutarate/2-oxoacid ferredoxin oxidoreductase subunit alpha: CKJ54_07635; 2-oxoglutarate/2-oxoacid ferredoxin oxidoreductase subunit beta: CKJ54_07640.
Step 2: Pyruvate => Phosphoenolpyruvate. ATP + Pyruvate + Orthophosphate <=> AMP + Phosphoenolpyruvate + Diphosphate (R00206, EC 2.7.9.1). Catalysed by pyruvate, orthophosphate dikinase: CKJ54_05640.
Step 3: Phosphoenolpyruvate => Oxaloacetate. Orthophosphate + Oxaloacetate <=> H2O + Phosphoenolpyruvate + CO2 (R00345, EC 4.1.1.31). Catalysed by phosphoenolpyruvate carboxylase: CKJ54_14840.
* Alternative to steps 2-3: Pyruvate => Oxaloacetate. ATP + Pyruvate + HCO3- <=> ADP + Orthophosphate + Oxaloacetate (R00344, EC 6.4.1.1). Catalysed by pyruvate carboxylase: CKJ54_01425.
Step 4: Oxaloacetate <=> (S)-Malate. Reaction R00342 (CKJ54_06275), as in step 10 of module M00009.
Step 5: (S)-Malate <=> Fumarate. Reaction R01082 (aspA), as in step 9 of module M00009.
Step 6: Fumarate <=> Succinate. Reaction R02164 (CKJ54_19900, CKJ54_22960, CKJ54_19905, CKJ54_22965, sdhC, CKJ54_19895), as in step 8 of module M00009.
Step 7: Succinate <=> Succinyl-CoA. Reaction R00405 (CKJ54_04690, CKJ54_04685), as in step 7 of module M00009.
Step 8: Succinyl-CoA <=> 2-Oxoglutarate. Reaction R01197 (CKJ54_07635, CKJ54_07640), as in the alternative to steps 4-5 of module M00009.
Step 9: 2-Oxoglutarate <=> Isocitrate. Reaction R00267 (CKJ54_19970, CKJ54_19975), as in step 3 of module M00009.
Step 10: Isocitrate => cis-Aconitate. Reaction R01900 (CKJ54_09845, acnA), as in step 2 of module M00009.
Step 11: cis-Aconitate => Citrate. Reaction R01325 (CKJ54_09845, acnA), as in step 2 of module M00009.
Step 12: Citrate => (3S)-Citryl-CoA. Reaction R01322. No gene is listed for this step.
Step 13: (3S)-Citryl-CoA => Oxaloacetate + Acetyl-CoA. Reaction R00354. No gene is listed for this step.

Further reactions
* Acetyl-CoA => Malonyl-CoA. ATP + Acetyl-CoA + HCO3- <=> ADP + Orthophosphate + Malonyl-CoA (R00742, EC 6.4.1.2). Catalysed by acetyl-CoA/propionyl-CoA/long-chain acyl-CoA carboxylase, biotin carboxylase, biotin carboxyl carrier protein: CKJ54_19670; acetyl-CoA/propionyl-CoA carboxylase carboxyl transferase subunit: CKJ54_09715.
* 3-Hydroxypropionyl-CoA => Propenoyl-CoA. 3-Hydroxypropionyl-CoA <=> Propenoyl-CoA + H2O (R03045, EC 4.2.1.17). Catalysed by 3-hydroxyacyl-CoA dehydrogenase / enoyl-CoA hydratase / 3-hydroxybutyryl-CoA epimerase: CKJ54_04220.
* 2-Methylfumaryl-CoA <=> 3-Methylfumaryl-CoA (R09283, EC 5.4.1.3). Catalysed by 2-methylfumaryl-CoA isomerase: CKJ54_06925.
* 4-Hydroxybutyryl-CoA <=> Crotonoyl-CoA. 4-Hydroxybutyryl-CoA <=> Crotonoyl-CoA + H2O (R10782, EC 4.2.1.120). Catalysed by 4-hydroxybutyryl-CoA dehydratase / vinylacetyl-CoA-Delta-isomerase: CKJ54_11700.
* Crotonoyl-CoA <=> (S)-3-Hydroxybutanoyl-CoA. (S)-3-Hydroxybutanoyl-CoA <=> Crotonoyl-CoA + H2O (R03026, EC 4.2.1.17). Catalysed by 3-hydroxyacyl-CoA dehydrogenase / enoyl-CoA hydratase / 3-hydroxybutyryl-CoA epimerase: CKJ54_04220.
* (S)-3-Hydroxybutanoyl-CoA <=> Acetoacetyl-CoA. (S)-3-Hydroxybutanoyl-CoA + NAD+ <=> Acetoacetyl-CoA + NADH + H+ (R01975, EC 1.1.1.35). Catalysed by 3-hydroxyacyl-CoA dehydrogenase / enoyl-CoA hydratase / 3-hydroxybutyryl-CoA epimerase: CKJ54_04220.
* Acetoacetyl-CoA <=> Acetyl-CoA. 2 Acetyl-CoA <=> CoA + Acetoacetyl-CoA (R00238, EC 2.3.1.9). Catalysed by acetyl-CoA C-acetyltransferase: CKJ54_02500, CKJ54_02550, CKJ54_02655, CKJ54_04215, CKJ54_04500, CKJ54_04695, CKJ54_05370, CKJ54_06790, CKJ54_06920, CKJ54_07040, CKJ54_10340, CKJ54_12135, CKJ54_12890, CKJ54_17915, CKJ54_22990.
* (2S)-Ethylmalonyl-CoA <=> (2R)-Ethylmalonyl-CoA (R09979, EC 5.1.99.1). Catalysed by methylmalonyl-CoA/ethylmalonyl-CoA epimerase: mce.
* Hydrogen peroxide => Oxygen. 2 Hydrogen peroxide <=> Oxygen + 2 H2O (R00009, EC 1.11.1.6). Catalysed by catalase: CKJ54_08440, CKJ54_15680, katE (CKJ54_18615).
* Glycine => L-Serine. 5,10-Methylenetetrahydrofolate + Glycine + H2O <=> Tetrahydrofolate + L-Serine (R00945, EC 2.1.2.1). Catalysed by glycine hydroxymethyltransferase: CKJ54_05450.
* (S)-Malate <=> Pyruvate. (S)-Malate + NAD+ <=> Pyruvate + CO2 + NADH + H+ (R00214, EC 1.1.1.38). Catalysed by malate dehydrogenase (oxaloacetate-decarboxylating): CKJ54_06280, CKJ54_08600.
* 5,10-Methylenetetrahydromethanopterin => 5-Methyl-5,6,7,8-tetrahydromethanopterin. 5,10-Methylenetetrahydromethanopterin + Reduced coenzyme F420 <=> 5-Methyl-5,6,7,8-tetrahydromethanopterin + Coenzyme F420 (R04464, EC 1.5.98.2). Catalysed by 5,10-methylenetetrahydromethanopterin reductase: CKJ54_11345.
* Acetate => Acetyl-CoA. ATP + Acetate + CoA <=> AMP + Diphosphate + Acetyl-CoA (R00235, EC 6.2.1.1). Catalysed by acetyl-CoA synthetase: acs (CKJ54_01975).
* 10-Formyltetrahydrofolate => 5,10-Methenyltetrahydrofolate. 5,10-Methenyltetrahydrofolate + H2O <=> 10-Formyltetrahydrofolate + H+ (R01655, EC 3.5.4.9). Catalysed by methylenetetrahydrofolate dehydrogenase (NADP+) / methenyltetrahydrofolate cyclohydrolase: CKJ54_20010.
* 5,10-Methenyltetrahydrofolate => 5,10-Methylenetetrahydrofolate. 5,10-Methylenetetrahydrofolate + NADP+ <=> 5,10-Methenyltetrahydrofolate + NADPH (R01220, EC 1.5.1.5). Catalysed by methylenetetrahydrofolate dehydrogenase (NADP+) / methenyltetrahydrofolate cyclohydrolase: CKJ54_20010.
* Propanoyl-CoA => Propenoyl-CoA. Propanoyl-CoA + Oxygen <=> Propenoyl-CoA + Hydrogen peroxide (R12356, EC 1.3.3.6). Catalysed by acyl-CoA oxidase: CKJ54_08875.
* 3-Oxopropanoate => Acetyl-CoA. 3-Oxopropanoate + CoA + NAD+ <=> Acetyl-CoA + CO2 + NADH + H+ (R00705, EC 1.2.1.18, 1.2.1.27). Catalysed by malonate-semialdehyde dehydrogenase (acetylating) / methylmalonate-semialdehyde dehydrogenase: mmsA (CKJ54_20525).
* 3-Oxopropanoate => Acetyl-CoA. 3-Oxopropanoate + CoA + NADP+ <=> Acetyl-CoA + CO2 + NADPH + H+ (R00706, EC 1.2.1.18). Catalysed by malonate-semialdehyde dehydrogenase (acetylating) / methylmalonate-semialdehyde dehydrogenase: mmsA.
* D-Ribose 5-phosphate <=> 5-Phospho-alpha-D-ribose 1-diphosphate. ATP + D-Ribose 5-phosphate <=> AMP + 5-Phospho-alpha-D-ribose 1-diphosphate (R01049, EC 2.7.6.1). Catalysed by ribose-phosphate pyrophosphokinase: CKJ54_05145.
* Pyruvate => Acetyl-CoA. Pyruvate + CoA + NAD+ <=> Acetyl-CoA + CO2 + NADH + H+ (R00209, EC 1.2.1.104). Catalysed by pyruvate dehydrogenase E1 component: aceE (CKJ54_09745); dihydrolipoyl dehydrogenase: lpdA; pyruvate dehydrogenase E2 component (dihydrolipoyllysine-residue acetyltransferase): sucB (CKJ54_09975).
* Butanoyl-CoA => Crotonoyl-CoA. Butanoyl-CoA + FAD <=> FADH2 + Crotonoyl-CoA (R01175, EC 1.3.3.6). Catalysed by acyl-CoA oxidase: CKJ54_08875.
* (S)-3-Hydroxybutanoyl-CoA <=> Acetoacetyl-CoA. (S)-3-Hydroxybutanoyl-CoA + NADP+ <=> Acetoacetyl-CoA + NADPH + H+ (R01976, EC 1.1.1.157). Catalysed by 3-hydroxybutyryl-CoA dehydrogenase: CKJ54_21755.
* 2-Oxoglutarate => Succinyl-CoA. 2-Oxoglutarate + CoA + NAD+ <=> Succinyl-CoA + CO2 + NADH + H+ (R08549, EC 1.2.1.105). Catalysed by dihydrolipoyl dehydrogenase: lpdA; multifunctional 2-oxoglutarate metabolism enzyme: CKJ54_06300.
* alpha-D-Glucose 6-phosphate <=> beta-D-Fructose 6-phosphate (R02740, EC 5.3.1.9). Catalysed by glucose-6-phosphate isomerase: CKJ54_04655.
* L-Serine => Ammonia + Pyruvate. L-Serine <=> Pyruvate + Ammonia (R00220, EC 4.3.1.19). Catalysed by threonine dehydratase: CKJ54_14025.
* Formate => CO2. Formate + NAD+ <=> H+ + CO2 + NADH (R00519, EC 1.17.1.9). Catalysed by formate dehydrogenase: CKJ54_08435, CKJ54_23060.
* D-Gluconic acid => 6-Phospho-D-gluconate. ATP + D-Gluconic acid <=> ADP + 6-Phospho-D-gluconate (R01737, EC 2.7.1.12). Catalysed by gluconokinase: CKJ54_11205.
* Formaldehyde => Formate. S-(Hydroxymethyl)glutathione + NAD+ <=> S-Formylglutathione + NADH + H+ (R06983, EC 1.1.1.284). Catalysed by S-(hydroxymethyl)glutathione dehydrogenase / alcohol dehydrogenase: CKJ54_02925, CKJ54_09185.

Modules complete in this genome
* Serine biosynthesis, glycerate-3P => serine (M00020)
* Cysteine biosynthesis, serine => cysteine (M00021)
* Citrate cycle, first carbon oxidation, oxaloacetate => 2-oxoglutarate (M00010)
* Citrate cycle, second carbon oxidation, 2-oxoglutarate => oxaloacetate (M00011)
* Glyoxylate cycle (M00012)
* Glycolysis, core module involving three-carbon compounds (M00002)
* Pentose phosphate pathway (Pentose phosphate cycle) (M00004)
* PRPP biosynthesis, ribose-5P => PRPP (M00005)
* Pentose phosphate pathway, oxidative phase, glucose-6P => ribulose-5P (M00006)
* Glycolysis (Embden-Meyerhof pathway), glucose => pyruvate (M00001)
* Pentose phosphate pathway, non-oxidative phase, fructose-6P => ribose-5P (M00007)
* Citrate cycle (TCA cycle, Krebs cycle) (M00009)
* Propanoyl-CoA metabolism, propanoyl-CoA => succinyl-CoA (M00741)
* Glycine cleavage system (M00621)
* Phosphate acetyltransferase-acetate kinase pathway, acetyl-CoA => acetate (M00579)
* CAM (Crassulacean acid metabolism), dark (M00168)
* Pyruvate oxidation, pyruvate => acetyl-CoA (M00307)
* Methylcitrate cycle (M00982)
